A KEGG organism pathway
Organism: Buchnera aphidicola LL01 (Acyrthosiphon pisum) (Prokaryotes > Bacteria > Enterobacteria > Buchnera)
The steps and any description are KEGG's general ones. This genome's genes are matched to them by orthology.

## Reactions
* gamma-L-Glutamyl-L-cysteine => Glutathione. ATP + gamma-L-Glutamyl-L-cysteine + Glycine <=> ADP + Orthophosphate + Glutathione (R00497, EC 6.3.2.3). Catalysed by glutathione synthase: CWO_02875.
* Cys-Gly => Glycine + L-Cysteine. Cys-Gly + H2O <=> L-Cysteine + Glycine (R00899, EC 3.4.11.1). Catalysed by leucyl aminopeptidase: CWO_01940.
* R-S-Cysteinylglycine => S-Substituted L-cysteine + Glycine. R-S-Cysteinylglycine + H2O <=> S-Substituted L-cysteine + Glycine (R04951, EC 3.4.11.1). Catalysed by leucyl aminopeptidase: CWO_01940.
* NADP+ => NADPH. 6-Phospho-D-gluconate + NADP+ <=> D-Ribulose 5-phosphate + CO2 + NADPH + H+ (R01528, EC 1.1.1.44). Catalysed by 6-phosphogluconate dehydrogenase: CWO_00520.
* Putrescine => Spermidine. S-Adenosylmethioninamine + Putrescine <=> 5'-Methylthioadenosine + Spermidine (R01920, EC 2.5.1.16). Catalysed by spermidine synthase: CWO_01070.
* Cadaverine => Aminopropylcadaverine. S-Adenosylmethioninamine + Cadaverine <=> 5'-Methylthioadenosine + Aminopropylcadaverine (R08359, EC 2.5.1.16). Catalysed by spermidine synthase: CWO_01070.

Name of this pathway: Glutathione metabolism - Buchnera aphidicola LL01 (Acyrthosiphon pisum)
KEGG pathway bua00480
Class: Metabolism > Metabolism of other amino acids
